Gut microbiome atlas model msp_0910: Vitamin B6 metabolism
Organism: Bifidobacterium catenulatum (metagenomic species pangenome msp_0910)
6 reactions.
The model file names no subsystems; reactions are grouped by the subsystem or pathway that their identifiers have in BiGG, VMH, KEGG or MetaCyc, so a group may be only a fragment of its pathway.

reaction | equation | compartment | EC | gene rule | PMID
rxn00124: ATP:pyridoxal 5'-phosphotransferase | ATP + Pyridoxal => ADP + Pyridoxal phosphate | cytosol | 2.7.1.35 | - | -
rxn01249: Pyridoxine:NADP+ 4-oxidoreductase | NADPH + H+ + Pyridoxal => NADP + Pyridoxol | cytosol | 1.1.1.65 | - | -
rxn01396: ATP:pyridoxal 5'-phosphotransferase | ATP + Pyridoxol => ADP + Pyridoxine phosphate | cytosol | 2.7.1.35 | - | -
rxn01807: ATP:pyridoxal 5'-phosphotransferase | ATP + PM => ADP + Pyridoxamine phosphate | cytosol | 2.7.1.35 | - | -
rxn03445: O-Phospho-4-hydroxy-L-threonine:2-oxoglutarate aminotransferase | 2-Oxoglutarate + 4-(Phosphonooxy)-threonine <=> L-Glutamate + 2-Oxo-3-hydroxy-4-phosphobutanoate | cytosol | 2.6.1.52 | - | -
rxn03446: O-Phospho-4-hydroxy-L-threonine phospho-lyase (adding water) | H2O + 4-(Phosphonooxy)-threonine => Phosphate + H+ + 4-Hydroxy-L-threonine | cytosol | 4.2.3.1 | - | -